Drug metabolism - cytochrome P450 in an organism or community that the file does not name
Subsystem of 1313.39228 (emmamglass/PATHGENN), a genome-scale metabolic model of an organism or community that the file does not name. It holds 4 reactions and 6 genes.
The model file names no subsystems; reactions are grouped by the subsystem or pathway that their identifiers have in BiGG, VMH, KEGG or MetaCyc, so a group may be only a fragment of its pathway.
The model names genes by KEGG entries, such as spn:SP_1855. These are probably homologs, not this organism's own genes.

1. 2-phenyl-1,3-propanediol monocarbamate:NAD+ oxidoreductase (rxn11834_c), EC 1.1.1.1
   2-Phenyl-1,3-propanediol monocarbamate + NAD ⇌ 3-Carbamoyl-2-phenylpropionaldehyde + NADH + H+  (cytosol)
   Genes: spn:SP_1855 or std:SPPN_10495 or spn:SP_0285

2. 4-hydroxy-5-phenyltetrahydro-1,3-oxazin-2-one:NAD+ oxidoreductase (rxn11838_c), EC 1.1.1.1
   4-Hydroxy-5-phenyltetrahydro-1,3-oxazin-2-one + NAD → 5-Phenyl-1,3-oxazinane-2,4-dione + NADH + H+  (cytosol)
   Genes: spn:SP_1855 or std:SPPN_10495 or spn:SP_0285

3. alcophosphamide:NAD+ oxidoreductase (rxn11809_c), EC 1.1.1.1
   Aldophosphamide + NADH + H+ ⇌ Alcophosphamide + NAD  (cytosol)
   Genes: spn:SP_1855 or std:SPPN_10495 or spn:SP_0285

4. 4-Glutathionyl Cyclophosphamide Hydrolase (rxn11808_c), EC 2.5.1.18
   GSH + Aldophosphamide ⇌ 4-Glutathionyl cyclophosphamide + H2O  (cytosol)
   Genes: sjp:SJA_C1-19860 or abs:AZOBR_p1130155 or sas:SAS0873